One subsystem of 1423763.3 (emmamglass/ProbioticsAndWomensHealth), a genome-scale metabolic model of Lactobacillus kalixensis DSM 16043: 9 reactions and 11 genes.
The model file names no subsystems; reactions are grouped by the subsystem or pathway that their identifiers have in BiGG, VMH, KEGG or MetaCyc, so a group may be only a fragment of its pathway.
Gene identifiers with a prefix, such as pfu:PF0522, appear to be sequence matches in KEGG and can belong to other species.

reaction | equation | compartment | EC | gene rule | PMID
L-erythro-4-Hydroxyglutamate:2-oxoglutarate aminotransferase | (2S,4R)-2-amino-4-hydroxypentanedioate + 2-Oxoglutarate ⇌ (2R)-2-hydroxy-4-oxopentanedioate + L-Glutamate | cytosol | 2.6.1.1, 2.6.1.23 | pfu:PF0522 | -
Amino-Acid N-Acetyltransferase | Acetyl-CoA + L-Glutamate → N-Acetyl-L-glutamate + CoA + H+ | cytosol | 2.3.1.1 | dsy:DSY1415 | -
Urea-1-carboxylate amidohydrolase | Allophanate + H2O + 3 H+ → 2 CO2 + 2 NH3 | cytosol | 3.5.1.54 | ndp:E2C04_14660 | -
4-Guanidinobutanamide amidohydrolase | 4-Guanidinobutanamide + H2O → 4-Guanidinobutanoate + NH3 | cytosol | 3.5.1.4 | vei:Veis_0353 or lagg:B0E33_10030 | -
Ornithine Decarboxylase | Ornithine + H+ → CO2 + Putrescine | cytosol | 4.1.1.17 | lga:LGAS_1881 | -
Acetyl-Coa:Putrescine N-Acetyltransferase | Putrescine + Acetyl-CoA → N-Acetylputrescine + CoA + H+ | cytosol | 2.3.1.57 | spor:SporoP33_06385 or bca:BCE_1060 or nac:AQV86_03815 | -
Creatinine iminohydrolase | Creatinine + H2O + H+ ⇌ N-Methylhydantoin + NH3 | cytosol | 3.5.4.1, 3.5.4.21 | sfa:Sfla_2548 | -
L-Ornithine Ammonia-Lyase (Cyclizing; L-Proline-Forming) | Ornithine → L-Proline + NH3 | cytosol | 4.3.1.12 | car:cauri_1343 | -
L-Proline:NADP+ 5-oxidoreductase | NADP + L-Proline ⇌ NADPH + 2 H+ + 1-Pyrroline-5-carboxylate | cytosol | 1.5.1.2 | - | -

Subsystem: Arginine and proline metabolism